Central Metabolism in an organism or community that the file does not name
Subsystem of GCF_000024405.1 (allons42/eBiota), a genome-scale metabolic model of an organism or community that the file does not name. It holds 3 reactions and 3 genes.
The model file names no subsystems; reactions are grouped by the subsystem or pathway that their identifiers have in BiGG, VMH, KEGG or MetaCyc, so a group may be only a fragment of its pathway.

1. 1,3-propanediol dehydrogenase, EC 1.1.1.202
   H+ + NADH + 3-Hydroxypropanal <=> NAD+ + 1,3-Propanediol  (cytosol)
   Genes: WP_012862648.1

2. Inositol 2-dehydrogenase, EC 1.1.1.18
   Myo-Inositol + NAD+ => H+ + NADH + 2-Inosose  (cytosol)
   Genes: WP_012862752.1

3. Pyruvate,phosphate dikinase., EC 2.7.9.1
   ATP + Phosphate + Pyruvate => AMP + H+ + Phosphoenolpyruvate + Diphosphate  (cytosol)
   Genes: WP_012861833.1

Genes: WP_012862648.1, WP_012862752.1, WP_012861833.1